Path2Models BMID000000142204: Terpenoid backbone biosynthesis
Organism: Streptomyces venezuelae (strain ATCC 10712 / CBS 650.69 / DSM 40230 / JCM 4526 / NBRC 13096 / PD 04745)
18 reactions and 20 genes.
The model assigns no subsystems; reactions are grouped by the KEGG pathway of their KEGG reaction, so a group may be only a fragment of its pathway. Arrows are two-way because the pipeline did not curate directions.

reaction | equation | compartment | EC | gene rule | PMID
Acetyl-CoA:acetyl-CoA C-acetyltransferase | CoA + acetoacetyl-CoA(4-) ⇌ 2 acetyl-CoA(4-) | intracellular | 2.3.1.16, 2.3.1.9 | SVEN_0276 or SVEN_1664 or SVEN_2046 or SVEN_2833 or SVEN_5050 or SVEN_6412 | -
1-Deoxy-D-xylulose-5-phosphate pyruvate-lyase (carboxylating) | H(+) + pyruvate + D-glyceraldehyde 3-phosphate ⇌ CO(2) + 1-deoxy-D-xylulose 5-phosphate(2-) | intracellular | 2.2.1.7 | SVEN_5821 | -
1-Deoxy-D-xylulose-5-phosphate isomeroreductase | H(+) + NADPH + 1-deoxy-D-xylulose 5-phosphate(2-) ⇌ 2-C-methyl-D-erythritol 4-phosphate(2-) + NADP(+) | intracellular | 1.1.1.267 | SVEN_5348 | -
CTP: 2-C-Methyl-D-erythritol 4-phosphate cytidylyltransferase | H(+) + diphosphate(3-) + 4-CDP-2-C-methyl-D-erythritol(2-) ⇌ H(+) + 2-C-methyl-D-erythritol 4-phosphate(2-) + CTP(3-) | intracellular | 2.7.7.60 | SVEN_3967 | -
dimethyallyl diphosphate:NADP+ oxidoreductase | Dimethylallyl diphosphate + H2O + NADP(+) ⇌ H(+) + NADPH + 1-hydroxy-2-methyl-2-(E)-butenyl 4-diphosphate | intracellular | 1.17.1.2 | SVEN_4722 | -
(E)-4-hydroxy-3-methylbut-2-en-1-yl-diphosphate:oxidized ferredoxin oxidoreductase (hydrating) | H(+) + 2-C-methyl-D-erythritol 2,4-cyclic diphosphate(2-) + 2 reduced ferredoxin ⇌ 2 oxidized ferredoxin + H2O + 1-hydroxy-2-methyl-2-(E)-butenyl 4-diphosphate | intracellular | 1.17.7.1 | SVEN_5350 | -
R08210 | Dimethylallyl diphosphate + H2O + NAD(+) ⇌ H(+) + NADH(2-) + 1-hydroxy-2-methyl-2-(E)-butenyl 4-diphosphate | intracellular | 1.17.1.2 | SVEN_4722 | -
isopentenyl-diphosphate:NAD(P)+ oxidoreductase | H2O + NADP(+) + Isopentenyl diphosphate ⇌ H(+) + NADPH + 1-hydroxy-2-methyl-2-(E)-butenyl 4-diphosphate | intracellular | 1.17.1.2 | SVEN_4722 | -
isopentenyl-diphosphate:NAD+ oxidoreductase | H2O + NAD(+) + Isopentenyl diphosphate ⇌ H(+) + NADH(2-) + 1-hydroxy-2-methyl-2-(E)-butenyl 4-diphosphate | intracellular | 1.17.1.2 | SVEN_4722 | -
ATP:4-(Cytidine 5'-diphospho)-2-C-methyl-D-erythritol 2-phosphotransferase | H(+) + 4-CDP-2-C-methyl-D-erythritol 2-phosphate + ADP ⇌ 4-CDP-2-C-methyl-D-erythritol(2-) + ATP | intracellular | 2.7.1.148 | SVEN_2968 | -
2-Phospho-4-(cytidine 5'-diphospho)-2-C-methyl-D-erythritol CMP-lyase (cyclizing) | 4-CDP-2-C-methyl-D-erythritol 2-phosphate ⇌ 2-C-methyl-D-erythritol 2,4-cyclic diphosphate(2-) + CMP | intracellular | 4.6.1.12 | SVEN_3968 | -
Isopentenyl-diphosphate delta3-delta2-isomerase | Dimethylallyl diphosphate ⇌ Isopentenyl diphosphate | intracellular | 5.3.3.2 | SVEN_6435 | -
GPPSYN-RXN | Dimethylallyl diphosphate + Isopentenyl diphosphate ⇌ Geranyl diphosphate + diphosphate(3-) | intracellular | 2.5.1.1, 2.5.1.10, 2.5.1.29 | SVEN_0055 or SVEN_4915 or SVEN_6450 | -
Z-farnesyl diphosphate synthase | 3 H(+) + Geranyl diphosphate + Isopentenyl diphosphate ⇌ diphosphate(3-) + (2Z,6E)-Farnesyl diphosphate | intracellular | 2.5.1.68 | SVEN_4694 | -
Geranyl-diphosphate:isopentenyl-diphosphate geranyltrans-transferase | Geranyl diphosphate + Isopentenyl diphosphate ⇌ diphosphate(3-) + Farnesyl diphosphate | intracellular | 2.5.1.1, 2.5.1.10, 2.5.1.29 | SVEN_0055 or SVEN_4915 or SVEN_6450 | -
(2E,6E)-farnesyl-diphosphate:isopentenyl-diphosphate cistransferase (adding 8 isopentenyl units) | Farnesyl diphosphate + 8 Isopentenyl diphosphate ⇌ 8 diphosphate(3-) + Undecaprenyl diphosphate | intracellular | 2.5.1.31 | SVEN_2300 | -
trans,trans-Farnesyl-diphosphate:isopentenyl-diphosphate farnesyltranstransferase | Farnesyl diphosphate + Isopentenyl diphosphate ⇌ diphosphate(3-) + Geranylgeranyl diphosphate | intracellular | 2.5.1.29 | SVEN_0055 or SVEN_4915 or SVEN_6450 | -
(2E,6E)-farnesyl-diphosphate:isopentenyl-diphosphate farnesyltranstransferase (adding 4 isopentenyl units) | Farnesyl diphosphate + 4 Isopentenyl diphosphate ⇌ 4 diphosphate(3-) + all-trans-Heptaprenyl diphosphate | intracellular | 2.5.1.30 | SVEN_4286 | -

Genes: SVEN_0276, SVEN_1664, SVEN_2046, SVEN_2833, SVEN_5050, SVEN_6412, SVEN_5821, SVEN_5348, SVEN_3967, SVEN_2968, SVEN_3968, SVEN_5350, SVEN_4722, SVEN_6435, SVEN_0055, SVEN_4915, SVEN_6450, SVEN_4694, SVEN_2300, SVEN_4286